Cardiolipin Biosynthesis CL(22:5(7Z,10Z,13Z,16Z,19Z)/14:0/18:1(9Z)/22:5(7Z,10Z,13Z,16Z,19Z)) (SMP0308532)

Organism: Mus musculus
Category: Metabolite Pathway / Metabolic

Summary:
Cardiolipin (CL) is an important component of the inner mitochondrial membrane where it constitutes about 20% of the total lipid composition. It is essential for the optimal function of numerous enzymes that are involved in mitochondrial energy metabolism (Wikipedia). Cardiolipin biosynthesis occurs mainly in the mitochondria, but there also exists an alternative synthesis route for CDP-diacylglycerol that takes place in the endoplasmic reticulum. This second route may supplement this pathway. All membrane-localized enzymes are coloured dark green in the image. First, dihydroxyacetone phosphate (or glycerone phosphate) from glycolysis is used by the cytosolic enzyme glycerol-3-phosphate dehydrogenase [NAD(+)] to synthesize sn-glycerol 3-phosphate. Second, the mitochondrial outer membrane enzyme glycerol-3-phosphate acyltransferase esterifies an acyl-group to the sn-1 position of sn-glycerol 3-phosphate to form 1-acyl-sn-glycerol 3-phosphate (lysophosphatidic acid or LPA). Third, the enzyme 1-acyl-sn-glycerol-3-phosphate acyltransferase converts LPA into phosphatidic acid (PA or 1,2-diacyl-sn-glycerol 3-phosphate) by esterifying an acyl-group to the sn-2 position of the glycerol backbone. PA is then transferred to the inner mitochondrial membrane to continue cardiolipin synthesis. Fourth, magnesium-dependent phosphatidate cytidylyltransferase catalyzes the conversion of PA into CDP-diacylglycerol. Fifth, CDP-diacylglycerol--glycerol-3-phosphate 3-phosphatidyltransferase synthesizes phosphatidylglycerophosphate (PGP). Sixth, phosphatidylglycerophosphatase and protein-tyrosine phosphatase dephosphorylates PGP to form phosphatidylglycerol (PG). Last, cardiolipin synthase catalyzes the synthesis of cardiolipin by transferring a phosphatidyl group from a second CDP-diacylglycerol to PG. It requires a divalent metal cation cofactor.

References:
PMID 3027100, PMID 3755721, PMID 3015943, PMID 1721057, PMID 16682971, PMID 16141072